Cardiolipin Biosynthesis CL(14:0/15:0/15:1(11Z)/24:1(11Z)) (SMP0007849, PW008707)

Organism: Saccharomyces cerevisiae
Category: Metabolic

Description:
The biosynthesis of cardiolipin (CL) begins in the endoplasmic reticulum. Glycerone phosphate interacts with an NADPH resulting in the release of NADP and glycerol 3-phosphate. Glycerol 3-phosphate reacts with glycerol-3-phosphate O-acyltransferase resulting in the release of 1-acyl-sn-glycerol 3-phosphate (lysophosphatidic acid or LysoPA). The resulting compound reacts with an acyl-CoA via lysophosphatidate acyltransferase, resulting in the release of a phosphatidic acid (PA or 1,2-diacyl-sn-glycerol 3-phosphate). Phosphatidic acid is transported to the mitochondrial outer membrane. Once in, it gets transported into the mitochondrial inner membrane. The phosphatidic acid reacts with cytidine triphosphate through a phosphatidate cytidyltransferase resulting in the release of a CDP-diacylglycerol (CDP-DG). The resulting compound reacts with a glycerol 3-phosphate through a CDP-diacylglycerol-glycerol-3-phosphate 3-phosphatidyltransferase resulting in the release of cytidine monophosphate and phosphatidylglycerophosphate (PGP). PGP reacts with phosphatidylglycerophosphatase GEP4 resulting in the release of phosphatidylglycerol (PG). PG reacts with a CDP-DG through a cardiolipin synthase resulting in the release of CL and cytidine monophosphate. Cardiolipin remodelling begins with the removal of an acyl chain to form 1-monolysocardiolipin (1-MLCL) via the lipase Cld1p. This is followed by the enzyme Taz1p transferring an acyl chain from a phospholipid (e.g. phosphatidylcholine) to reform cardiolipin.

Reactions and transport:
1. Hydrogen Ion + Glycerone phosphate + NADPH => NADP + Glycerol 3-phosphate
2. (2E)-Hexadecenoyl-CoA + Glycerol 3-phosphate => Coenzyme A + 1-palmitoylglycerol 3-phosphate; enzyme: Glycerol-3-phosphate O-acyltransferase (GPT2, SCT1)
3. Palmityl-CoA + 1-palmitoylglycerol 3-phosphate => Coenzyme A + PA(14:0/15:0); enzyme: oleoyl-CoA: lysophosphatidate acyltransferase (LOA1, ALE1, TGL4, SLC1, TGL5)
4. Transport: PA(14:0/15:0) [Mitochondrial Outer Membrane] => PA(14:0/15:0) [Inner Membrane]; transporter: Ups1/Mdm35p heterodimer (UPS1, MDM35)
5. Transport: PA(14:0/15:0) [Endoplasmic Reticulum] => PA(14:0/15:0) [Mitochondrial Outer Membrane]; transporter: ERMES COMPLEX (MMM1, MDM12, MDM10, MDM34)
6. Cytidine triphosphate + PA(14:0/15:0) + Hydrogen Ion => CDP-DG(14:0/15:0) + Pyrophosphate; enzyme: Phosphatidate cytidylyltransferase (CDS1, TAM41); EC 2.7.7.41
7. CDP-DG(14:0/15:0) + Glycerol 3-phosphate => Cytidine monophosphate + Hydrogen Ion + PGP(14:0/15:0); enzyme: CDP-diacylglycerol--glycerol-3-phosphate 3-phosphatidyltransferase (PGS1); EC 2.7.8.5
8. Water + PGP(14:0/15:0) => PG(14:0/15:0) + Phosphate; enzyme: Phosphatidylglycerophosphatase GEP4, mitochondrial (GEP4); EC 3.1.3.27
9. PG(14:0/15:0) + CDP-DG(15:1(11Z)/24:1(11Z)) => Cytidine monophosphate + Hydrogen Ion + CL(14:0/15:0/15:1(11Z)/24:1(11Z)); enzyme: Cardiolipin synthase (CMP-forming) (CRD1); EC 2.7.8.41
10. CL(14:0/15:0/15:1(11Z)/24:1(11Z)) => CL(14:0/15:0/15:1(11Z)/24:1(11Z)) (the change is not specified)
11. CL(14:0/15:0/15:1(11Z)/24:1(11Z)) => 1-MLCL(0:0/16:0/16:0/16:0); enzyme: lipase Cldp1 (CENPK1137D_3078)
12. 1-MLCL(0:0/16:0/16:0/16:0) => 2-MLCL(16:0/16:0/16:0/0:0)
13. 2-MLCL(16:0/16:0/16:0/0:0) => 2-MLCL(16:0/16:0/16:0/0:0) (the change is not specified)
14. 2-MLCL(16:0/16:0/16:0/0:0) => CL(14:0/15:0/15:1(11Z)/24:1(11Z)); enzyme: transacylase Taz1p (CENPK1137D_1833)

Proteins:
Glycerol-3-phosphate O-acyltransferase 2 (GPT2, P36148); Glycerol-3-phosphate O-acyltransferase 1 (SCT1, P32784); acyl-CoA:lyso-phospholipid acyltransferase (ALE1, Q08548); Probable 1-acyl-sn-glycerol-3-phosphate acyltransferase (SLC1, P33333); Lipase 4 (TGL4, P36165); Lysophosphatidic acid:oleoyl-CoA acyltransferase 1 (LOA1, Q06508); Lipase 5 (TGL5, Q12043); CDP-diacylglycerol--glycerol-3-phosphate 3-phosphatidyltransferase (PGS1, P25578); Phosphatidate cytidylyltransferase, mitochondrial (TAM41, P53230); Phosphatidylglycerophosphatase GEP4, mitochondrial (GEP4, P38812); Protein UPS1, mitochondrial (UPS1, Q05776); Mitochondrial distribution and morphology protein 34 (MDM34, P53083); Phosphatidate cytidylyltransferase (CDS1, P38221); Mitochondrial distribution and morphology protein 35 (MDM35, O60200); Maintenance of mitochondrial morphology protein 1 (MMM1, P41800); Mitochondrial distribution and morphology protein 10 (MDM10, P18409); Mitochondrial distribution and morphology protein 12 (MDM12, Q92328); Cardiolipin synthase (CMP-forming) (CRD1, Q07560); lipase Cldp1 (CENPK1137D_3078, N1P9W4); transacylase Taz1p (CENPK1137D_1833, N1NWI7)

Metabolites:
(2E)-Hexadecenoyl-CoA; 1-MLCL(0:0/16:0/16:0/16:0); 1-palmitoylglycerol 3-phosphate; 2-MLCL(16:0/16:0/16:0/0:0); CDP-DG(14:0/15:0); CDP-DG(15:1(11Z)/24:1(11Z)); CL(14:0/15:0/15:1(11Z)/24:1(11Z)); Coenzyme A; Cytidine monophosphate; Cytidine triphosphate; Glycerol 3-phosphate; Glycerone phosphate; Hydrogen Ion; NADP; NADPH; PA(14:0/15:0); PG(14:0/15:0); PGP(14:0/15:0); Palmityl-CoA; Phosphate; Pyrophosphate; Water